One subsystem of AGORA 1.03 Clostridium sp. 7_2_43FAA, a genome-scale metabolic model of Clostridium sp. 7_2_43FAA: 8 reactions and 11 genes.

1. Aconitase, EC 4.2.1.3
   Citrate <=> Isocitrate  (cytosol)
   Genes: 457396.3.peg.3114

2. aconitase (half-reaction B, Isocitrate hydro-lyase), EC 4.2.1.3
   cis-Aconitate + Water <=> Isocitrate  (cytosol)
   Genes: 457396.3.peg.3114

3. Isocitrate Dehydrogenase (NADP)
   Isocitrate + Nicotinamide adenine dinucleotide phosphate => 2-Oxoglutarate + carbon dioxide + Nicotinamide adenine dinucleotide phosphate - reduced  (cytosol)
   Genes: 457396.3.peg.780

4. 2-oxoglutarate synthase (rev)
   carbon dioxide + Reduced ferredoxin + Succinyl-CoA <=> 2-Oxoglutarate + Coenzyme A + Oxidized ferredoxin + proton  (cytosol)
   Genes: (457396.3.peg.2607 and 457396.3.peg.2608 and 457396.3.peg.2609 and 457396.3.peg.2610) or (457396.3.peg.708 and 457396.3.peg.709)

5. aconitase (half-reaction A, Citrate hydro-lyase), EC 4.2.1.3
   Citrate <=> cis-Aconitate + Water  (cytosol)
   Genes: 457396.3.peg.3114

6. fumarate reductase
   Fumarate + Ubiquinol-8 => Ubiquinone-8 + Succinate  (cytosol)

7. Fumarase, EC 4.2.1.2
   Fumarate + Water <=> (S)-malate(2-)  (cytosol)
   Genes: 457396.3.peg.1341 or 457396.3.peg.1342

8. phosphoenolpyruvate carboxykinase
   ATP + Oxaloacetate <=> ADP + carbon dioxide + Phosphoenolpyruvate  (cytosol)
   Genes: 457396.3.peg.2373

Genes: 457396.3.peg.3114, 457396.3.peg.1341, 457396.3.peg.1342, 457396.3.peg.780, 457396.3.peg.2607, 457396.3.peg.2608, 457396.3.peg.2609, 457396.3.peg.2610, 457396.3.peg.708, 457396.3.peg.709, 457396.3.peg.2373

Subsystem: Citric acid cycle